One subsystem of Pseudomonas_E_iridis_S35_bc30__testmultiplegenomes_RAST_fbamodel_SEED_model (TheMEMOLab/SalmonMicrobialGenomeAtlas_SMGA), a genome-scale metabolic model of an organism or community that the file does not name: 9 reactions and 7 genes.
The model file names no subsystems; reactions are grouped by the subsystem or pathway that their identifiers have in BiGG, VMH, KEGG or MetaCyc, so a group may be only a fragment of its pathway.

reaction | equation | compartment | EC | gene rule | PMID
D ribulose 5 phosphate formate lyase L 3 4 dihydroxybutan 2 one 4 phosphate forming | D-Ribulose5-phosphate → Formate + H+ + 3-4-dihydroxy-2-butanone4-phosphate | cytosol_0 | 4.1.99.12 | Pseudomonas_E_iridis_S35_bc30__testmultiplegenomes.RAST.CDS.468 or Pseudomonas_E_iridis_S35_bc30__testmultiplegenomes.RAST.CDS.2235 | -
5 amino 6 D ribitylaminouracil butanedionetransferase | 4--1-D-Ribitylamino-5-aminouracil + 3-4-dihydroxy-2-butanone4-phosphate → 2 H2O + Phosphate + H+ + 6-7-Dimethyl-8--1-D-ribityllumazine | cytosol_0 | 2.5.1.78 | Pseudomonas_E_iridis_S35_bc30__testmultiplegenomes.RAST.CDS.469 | -
6 7 Dimethyl 8 1 D ribityllumazine 6 7 dimethyl 8 1 D ribityllumazine 2 3 butanediyltransferase | H+ + 2 6-7-Dimethyl-8--1-D-ribityllumazine → Riboflavin + 4--1-D-Ribitylamino-5-aminouracil | cytosol_0 | 2.5.1.9 | Pseudomonas_E_iridis_S35_bc30__testmultiplegenomes.RAST.CDS.467 | -
ATP:riboflavin 5'-phosphotransferase | ATP + Riboflavin ⇌ ADP + FMN + H+ | cytosol_0 | 2.7.1.26 | Pseudomonas_E_iridis_S35_bc30__testmultiplegenomes.RAST.CDS.633 | -
ATP:FMN adenylyltransferase | ATP + FMN → PPi + FAD | cytosol_0 | 2.7.7.2 | Pseudomonas_E_iridis_S35_bc30__testmultiplegenomes.RAST.CDS.633 | -
GTP 7 8 8 9 dihydrolase diphosphate forming | 3 H2O + GTP → PPi + Formate + 3 H+ + 2,5-Diamino-6-(5'-phosphoribosylamino)-4-pyrimidineone | cytosol_0 | 3.5.4.25 | Pseudomonas_E_iridis_S35_bc30__testmultiplegenomes.RAST.CDS.2235 or Pseudomonas_E_iridis_S35_bc30__testmultiplegenomes.RAST.CDS.468 or Pseudomonas_E_iridis_S35_bc30__testmultiplegenomes.RAST.CDS.474 | -
2 5 Diamino 6 hydroxy 4 5 phosphoribosylamino pyrimidine 2 aminohydrolase | H2O + H+ + 2,5-Diamino-6-(5'-phosphoribosylamino)-4-pyrimidineone → NH3 + 5-Amino-6--5-phosphoribosylaminouracil | cytosol_0 | 3.5.4.26 | Pseudomonas_E_iridis_S35_bc30__testmultiplegenomes.RAST.CDS.466 | -
5-amino-6-(5-phosphoribitylamino)uracil:NADP+ 1'-oxidoreductase | NADP + 5-Amino-6--5-phosphoribitylaminouracil ⇌ NADPH + H+ + 5-Amino-6--5-phosphoribosylaminouracil | cytosol_0 | 1.1.1.193 | Pseudomonas_E_iridis_S35_bc30__testmultiplegenomes.RAST.CDS.466 | -
2,5-diamino-6-ribitylamino-4(3H)-pyrimidinone 5'-phosphate deaminase | H2O + H+ + 2,5-diamino-6-ribitylamino-4(3H)-pyrimidinone 5'-phosphate → NH3 + 5-Amino-6--5-phosphoribitylaminouracil | cytosol_0 | 3.5.4.- | Pseudomonas_E_iridis_S35_bc30__testmultiplegenomes.RAST.CDS.466 | -

Genes: Pseudomonas_E_iridis_S35_bc30__testmultiplegenomes.RAST.CDS.468, Pseudomonas_E_iridis_S35_bc30__testmultiplegenomes.RAST.CDS.2235, Pseudomonas_E_iridis_S35_bc30__testmultiplegenomes.RAST.CDS.633, Pseudomonas_E_iridis_S35_bc30__testmultiplegenomes.RAST.CDS.474, Pseudomonas_E_iridis_S35_bc30__testmultiplegenomes.RAST.CDS.469, Pseudomonas_E_iridis_S35_bc30__testmultiplegenomes.RAST.CDS.467, Pseudomonas_E_iridis_S35_bc30__testmultiplegenomes.RAST.CDS.466

Subsystem: Riboflavin metabolism